Histidine metabolism in Bifidobacterium animalis subsp lactis HN019
Subsystem of AGORA2 Bifidobacterium animalis subsp lactis HN019, a genome-scale metabolic model of Bifidobacterium animalis subsp lactis HN019, version 2.01. It holds 12 reactions and 13 genes.

- ATP + 5-Phospho-alpha-D-ribose 1-diphosphate => Diphosphate + 1-(5-Phosphoribosyl)-ATP in the cytosol. ATP phosphoribosyltransferase (EC 2.4.2.17), encoded by 486409.3.329_1.peg.
- H2O + 1-(5-Phosphoribosyl)-ATP => H+ + Diphosphate + 1-(5-Phosphoribosyl)-AMP in the cytosol. phosphoribosyl-ATP pyrophosphatase (EC 3.6.1.31), encoded by 486409.3.330_4.peg.
- H2O + 1-(5-Phosphoribosyl)-AMP => 1-(5-Phosphoribosyl)-5-[(5-phosphoribosylamino)methylideneamino]imidazole-4-carboxamide in the cytosol. phosphoribosyl-AMP cyclohydrolase (EC 3.5.4.19), encoded by 486409.3.339_5.peg.
- 1-(5-Phosphoribosyl)-5-[(5-phosphoribosylamino)methylideneamino]imidazole-4-carboxamide <=> 5-[(5-phospho-1-deoxyribulos-1-ylamino)methylideneamino]-1-(5-phosphoribosyl)imidazole-4-carboxamide in the cytosol. 1-(5-phosphoribosyl)-5-[(5-phosphoribosylamino)methylideneamino)imidazole-4-carboxamide isomerase (EC 5.3.1.16), encoded by 486409.3.1068_6.peg.
- L-glutamine + 5-[(5-phospho-1-deoxyribulos-1-ylamino)methylideneamino]-1-(5-phosphoribosyl)imidazole-4-carboxamide => 5-Amino-1-(5-Phospho-D-ribosyl)imidazole-4-carboxamide + D-erythro-1-(Imidazol-4-yl)glycerol 3-phosphate + L-glutamate + H+ in the cytosol. Imidazole-glycerol-3-phosphate synthase (EC 2.4.2.-), encoded by 486409.3.1067_7.peg.
- D-erythro-1-(Imidazol-4-yl)glycerol 3-phosphate => H2O + 3-(Imidazol-4-yl)-2-oxopropyl phosphate in the cytosol. imidazoleglycerol-phosphate dehydratase (EC 4.2.1.19), encoded by 486409.3.1065_8.peg.
- 2-Oxoglutarate + L-Histidinol phosphate <=> L-glutamate + 3-(Imidazol-4-yl)-2-oxopropyl phosphate in the cytosol. Histidinol-phosphate aminotransferase (EC 2.6.1.9), encoded by 486409.3.1064_9.peg.
- N-Formimidoyl-L-glutamate + H2O + H+ => Formamide + L-glutamate in the cytosol. formimidoylglutamase (EC 3.5.3.8), encoded by BIFLAC_RS01575.
- H2O + L-Histidinol + 2 NAD+ => 3 H+ + L-histidine + 2 NADH in the cytosol. histidinol dehydrogenase (EC 1.1.1.23), encoded by 486409.3.1063_15.peg.
- H+ + L-histidine => CO2 + Histamine in the cytosol. Histidine Decarboxylase (EC 4.1.1.22, 4.1.1.28), encoded by WP_004219341.1 or BIFLAC_RS07830.
- L-Histidinol + NAD+ <=> H+ + L-Histidinal + NADH in the cytosol. L-histidinol:NAD+ oxidoreductase, encoded by (BIFLAC_RS05330 or WP_012619837.1) or (WP_012619837.1 or BIFLAC_RS05330).
- H2O + L-Histidinal + NAD+ => 2 H+ + L-histidine + NADH in the cytosol. L-histidinal:NAD+ oxidoreductase, encoded by (BIFLAC_RS05330 or WP_012619837.1) or (WP_012619837.1 or BIFLAC_RS05330).

Genes: 486409.3.329_1.peg, BIFLAC_RS01575, WP_004219341.1, BIFLAC_RS07830, 486409.3.1063_15.peg, BIFLAC_RS05330, WP_012619837.1, 486409.3.1064_9.peg, 486409.3.1067_7.peg, 486409.3.1065_8.peg, 486409.3.339_5.peg, 486409.3.330_4.peg, 486409.3.1068_6.peg